De Novo Triacylglycerol Biosynthesis TG(i-24:0/15:0/a-17:0) (SMP0042581, PW043485)

Organism: Homo sapiens
Category: Metabolic

Summary:
A triglyceride (TG, triacylglycerol, TAG, or triacylglyceride) is an ester derived from glycerol and three fatty acids. Triglycerides are the main constituents of body fat in humans and other animals, as well as vegetable fat. They are also present in the blood to enable the bidirectional transference of adipose fat and blood glucose from the liver, and are a major component of human skin oils. (Wikipedia) De novo biosynthesis of triglycerides is also known as the phosphatidic acid pathway, and it is mainly associated with the liver and adipose tissue. All membrane-localized enzymes are coloured dark green in the image. First, dihydroxyacetone phosphate (or glycerone phosphate) from glycolysis is used by the cytosolic enzyme glycerol-3-phosphate dehydrogenase [NAD(+)] to synthesize sn-glycerol 3-phosphate. Second, the mitochondrial outer membrane enzyme glycerol-3-phosphate acyltransferase esterifies an acyl-group to the sn-1 position of sn-glycerol 3-phosphate to form 1-acyl-sn-glycerol 3-phosphate (lysophosphatidic acid or LPA). The next three steps are localized to the endoplasmic reticulum membrane. The enzyme 1-acyl-sn-glycerol-3-phosphate acyltransferase converts LPA into phosphatidic acid (1,2-diacyl-sn-glycerol 3-phosphate) by esterifying an acyl-group to the sn-2 position of the glycerol backbone. Next, magnesium-dependent phosphatidate phosphatase catalyzes the conversion of phosphatidic acid into diacylglycerol. Last, the enzyme diacylglycerol O-acyltransferase synthesizes triacylglycerol from diacylglycerol and a fatty acyl-CoA.

Proteins:
Glycerol-3-phosphate acyltransferase 1, mitochondrial (GPAM, Q9HCL2); Glycerol-3-phosphate dehydrogenase [NAD(+)], cytoplasmic (GPD1, P21695); 1-acyl-sn-glycerol-3-phosphate acyltransferase alpha (AGPAT1, Q99943); Diacylglycerol O-acyltransferase 1 (DGAT1, O75907); Phosphatidate phosphatase LPIN1 (LPIN1, Q14693)

Metabolites:
Anteisoheptadecanoyl-CoA; Coenzyme A; DG(i-24:0/15:0/0:0); Dihydroxyacetone phosphate; Glycerol 3-phosphate; Hydrogen Ion; Isotetracosanoyl-CoA; LPA(i-24:0/0:0); NAD; NADH; PA(i-24:0/15:0); Pentadecanoyl-CoA; Phosphate; TG(i-24:0/15:0/a-17:0); Water

Steps:
1. NADH + Dihydroxyacetone phosphate + Hydrogen Ion => NAD + Glycerol 3-phosphate; catalyst: Glycerol-3-phosphate dehydrogenase [NAD(+)], cytoplasmic (GPD1)
2. Isotetracosanoyl-CoA + Glycerol 3-phosphate => Coenzyme A + LPA(i-24:0/0:0); catalyst: Glycerol-3-phosphate acyltransferase 1, mitochondrial (GPAM)
3. Pentadecanoyl-CoA + LPA(i-24:0/0:0) => Coenzyme A + PA(i-24:0/15:0); catalyst: 1-acyl-sn-glycerol-3-phosphate acyltransferase alpha (AGPAT1)
4. Water + PA(i-24:0/15:0) => DG(i-24:0/15:0/0:0) + Phosphate; catalyst: Phosphatidate phosphatase LPIN1 (LPIN1)
5. Anteisoheptadecanoyl-CoA + DG(i-24:0/15:0/0:0) => Coenzyme A + TG(i-24:0/15:0/a-17:0); catalyst: Diacylglycerol O-acyltransferase 1 (DGAT1)

Linked pathways:
Glycolysis via Dihydroxyacetone phosphate

References:
PMID 18238778, PMID 21873652, PMID 16214399, PMID 8944226, PMID 24549054, PMID 7772607, PMID 14702039, PMID 17974005